Pathway: Biosynthesis of secondary metabolites - Pectobacterium quasiaquaticum (part 2 of 3)
KEGG pathway pqu01110
Organism: Pectobacterium quasiaquaticum (Prokaryotes > Bacteria > Enterobacteria > Pectobacterium)
The steps and any description are KEGG's general ones. This genome's genes are matched to them by orthology.

## Pantothenate biosynthesis, valine/L-aspartate => pantothenate (module M00119, complete in this genome)
2) 3-Methyl-2-oxobutanoic acid <=> 2-Dehydropantoate. 5,10-Methylenetetrahydrofolate + 3-Methyl-2-oxobutanoic acid + H2O <=> Tetrahydrofolate + 2-Dehydropantoate (R01226, EC 2.1.2.11). Catalysed by 3-methyl-2-oxobutanoate hydroxymethyltransferase: panB (IG609_005125).
3) 2-Dehydropantoate <=> (R)-Pantoate. (R)-Pantoate + NADP+ <=> 2-Dehydropantoate + NADPH + H+ (R02472, EC 1.1.1.169). Catalysed by 2-dehydropantoate 2-reductase: panE (IG609_014915).
4) New starting compound: L-Aspartate <=> beta-Alanine. L-Aspartate <=> beta-Alanine + CO2 (R00489, EC 4.1.1.11). Catalysed by aspartate 1-decarboxylase: panD (IG609_005115).
5) (R)-Pantoate + beta-Alanine <=> Pantothenate. ATP + (R)-Pantoate + beta-Alanine <=> AMP + Diphosphate + Pantothenate (R02473, EC 6.3.2.1). Catalysed by pantoate--beta-alanine ligase: panC (IG609_005120).

## Leucine biosynthesis, 2-oxoisovalerate => 2-oxoisocaproate (module M00432, complete in this genome)
1) 3-Methyl-2-oxobutanoic acid + Acetyl-CoA <=> alpha-Isopropylmalate. alpha-Isopropylmalate + CoA <=> Acetyl-CoA + 3-Methyl-2-oxobutanoic acid + H2O (R01213, EC 2.3.3.13). Catalysed by 2-isopropylmalate synthase: leuA (IG609_017020).
2) alpha-Isopropylmalate <=> (2R,3S)-3-Isopropylmalate. alpha-Isopropylmalate <=> 2-Isopropylmaleate + H2O (R03968, EC 4.2.1.33). Catalysed by 3-isopropylmalate/(R)-2-methylmalate dehydratase large subunit: leuC (IG609_017030); 3-isopropylmalate/(R)-2-methylmalate dehydratase small subunit: leuD (IG609_017035). Then: (2R,3S)-3-Isopropylmalate <=> 2-Isopropylmaleate + H2O (R04001, EC 4.2.1.33). Catalysed by 3-isopropylmalate/(R)-2-methylmalate dehydratase large subunit: leuC; 3-isopropylmalate/(R)-2-methylmalate dehydratase small subunit: leuD.
3) (2R,3S)-3-Isopropylmalate => 4-Methyl-2-oxopentanoate. (2R,3S)-3-Isopropylmalate + NAD+ <=> (2S)-2-Isopropyl-3-oxosuccinate + NADH + H+ (R04426, EC 1.1.1.85). Catalysed by 3-isopropylmalate dehydrogenase: leuB (IG609_017025). Then: 4-Methyl-2-oxopentanoate + CO2 <=> (2S)-2-Isopropyl-3-oxosuccinate (R01652). Non-enzymatic.

## dTDP-L-Rha biosynthesis, Glc-1P => dTDP-L-Rha (module M00793, complete in this genome)
1) D-Glucose 1-phosphate <=> dTDP-glucose. dTTP + D-Glucose 1-phosphate <=> Diphosphate + dTDP-glucose (R02328, EC 2.7.7.24). Catalysed by glucose-1-phosphate thymidylyltransferase: rfbA (IG609_013650).
2) dTDP-glucose <=> dTDP-4-oxo-6-deoxy-D-glucose. dTDP-glucose <=> dTDP-4-oxo-6-deoxy-D-glucose + H2O (R06513, EC 4.2.1.46). Catalysed by dTDP-glucose 4,6-dehydratase: rffG (IG609_018960).
3) dTDP-4-oxo-6-deoxy-D-glucose <=> dTDP-4-dehydro-beta-L-rhamnose (R06514, EC 5.1.3.13). Catalysed by dTDP-4-dehydrorhamnose 3,5-epimerase: rfbC (IG609_013640).
4) dTDP-4-dehydro-beta-L-rhamnose <=> dTDP-L-rhamnose. dTDP-L-rhamnose + NADP+ <=> dTDP-4-dehydro-beta-L-rhamnose + NADPH + H+ (R02777, EC 1.1.1.133). Catalysed by dTDP-4-dehydrorhamnose reductase: rfbD (IG609_013645).

## Phenylalanine biosynthesis, chorismate => phenylpyruvate => phenylalanine (module M00024, complete in this genome)
1) Chorismate <=> Prephenate (R01715, EC 5.4.99.5). Catalysed by chorismate mutase: IG609_013505; chorismate mutase / prephenate dehydratase: pheA (IG609_004945); chorismate mutase / prephenate dehydrogenase: tyrA (IG609_004940).
2) Prephenate <=> Phenylpyruvate. Prephenate <=> Phenylpyruvate + H2O + CO2 (R01373, EC 4.2.1.51). Catalysed by chorismate mutase / prephenate dehydratase: pheA.
3) Phenylpyruvate <=> L-Phenylalanine. L-Phenylalanine + 2-Oxoglutarate <=> Phenylpyruvate + L-Glutamate (R00694, EC 2.6.1.1, 2.6.1.57, 2.6.1.9). Catalysed by aspartate aminotransferase: IG609_008530; histidinol-phosphate aminotransferase: hisC; aromatic-amino-acid transaminase: IG609_016535.

## Cysteine biosynthesis, serine => cysteine (module M00021, complete in this genome)
1) L-Serine <=> O-Acetyl-L-serine. L-Serine + Acetyl-CoA <=> O-Acetyl-L-serine + CoA (R00586, EC 2.3.1.30). Catalysed by serine O-acetyltransferase: cysE (IG609_019290).
2) O-Acetyl-L-serine + Hydrogen sulfide <=> L-Cysteine. O-Acetyl-L-serine + Hydrogen sulfide <=> L-Cysteine + Acetate (R00897, EC 2.5.1.47). Catalysed by cysteine synthase: IG609_014815, cysK (IG609_016080).

## C10-C20 isoprenoid biosynthesis, bacteria (module M00364, complete in this genome)
1) Dimethylallyl diphosphate + Isopentenyl diphosphate <=> Geranyl diphosphate. Dimethylallyl diphosphate + Isopentenyl diphosphate <=> Diphosphate + Geranyl diphosphate (R01658, EC 2.5.1.1). Catalysed by farnesyl diphosphate synthase: ispA (IG609_014935).
2) Geranyl diphosphate + Isopentenyl diphosphate <=> trans,trans-Farnesyl diphosphate. Geranyl diphosphate + Isopentenyl diphosphate <=> Diphosphate + trans,trans-Farnesyl diphosphate (R02003, EC 2.5.1.10). Catalysed by farnesyl diphosphate synthase: ispA.
3) trans,trans-Farnesyl diphosphate + Isopentenyl diphosphate <=> Geranylgeranyl diphosphate. Reaction R02061. No gene is listed for this step.

## Lysine biosynthesis, DAP aminotransferase pathway, aspartate => lysine (module M00527, partly present)
1) L-Aspartate <=> 4-Phospho-L-aspartate. Reaction R00480 (lysC, thrA, IG609_000765), as in step 1 of module M00018.
2) 4-Phospho-L-aspartate <=> L-Aspartate 4-semialdehyde. Reaction R02291 (asd), as in step 2 of module M00018.
3) L-Aspartate 4-semialdehyde <=> (2S,4S)-4-Hydroxy-2,3,4,5-tetrahydrodipicolinate. L-Aspartate 4-semialdehyde + Pyruvate <=> (2S,4S)-4-Hydroxy-2,3,4,5-tetrahydrodipicolinate + H2O (R10147, EC 4.3.3.7). Catalysed by 4-hydroxy-tetrahydrodipicolinate synthase: dapA (IG609_014455), IG609_015485, IG609_016725.
4) (2S,4S)-4-Hydroxy-2,3,4,5-tetrahydrodipicolinate <=> 2,3,4,5-Tetrahydrodipicolinate. 2,3,4,5-Tetrahydrodipicolinate + NAD+ + H2O <=> (2S,4S)-4-Hydroxy-2,3,4,5-tetrahydrodipicolinate + NADH + H+ (R04198, EC 1.17.1.8). Catalysed by 4-hydroxy-tetrahydrodipicolinate reductase: dapB (IG609_017200). Alternatively: 2,3,4,5-Tetrahydrodipicolinate + NADP+ + H2O <=> (2S,4S)-4-Hydroxy-2,3,4,5-tetrahydrodipicolinate + NADPH + H+ (R04199, EC 1.17.1.8). Catalysed by 4-hydroxy-tetrahydrodipicolinate reductase: dapB.
5) 2,3,4,5-Tetrahydrodipicolinate <=> LL-2,6-Diaminoheptanedioate. Reaction R07613. No gene is listed for this step.
6) LL-2,6-Diaminoheptanedioate <=> meso-2,6-Diaminoheptanedioate (R02735, EC 5.1.1.7). Catalysed by diaminopimelate epimerase: dapF (IG609_018830).
7) meso-2,6-Diaminoheptanedioate <=> L-Lysine. meso-2,6-Diaminoheptanedioate <=> L-Lysine + CO2 (R00451, EC 4.1.1.20). Catalysed by diaminopimelate decarboxylase: lysA (IG609_016455), IG609_018470.

## Ornithine-ammonia cycle (module M00978, partly present)
1) Ammonia <=> L-Glutamine. ATP + L-Glutamate + Ammonia <=> ADP + Orthophosphate + L-Glutamine (R00253, EC 6.3.1.2). Catalysed by glutamine synthetase: glnA (IG609_020000).
2) L-Glutamine <=> Carbamoyl phosphate. 2 ATP + L-Glutamine + HCO3- + H2O <=> 2 ADP + Orthophosphate + L-Glutamate + Carbamoyl phosphate (R00575, EC 6.3.5.5). Catalysed by carbamoyl-phosphate synthase large subunit: carB (IG609_017190); carbamoyl-phosphate synthase small subunit: carA (IG609_017195).
3) Carbamoyl phosphate <=> L-Citrulline. Carbamoyl phosphate + L-Ornithine <=> Orthophosphate + L-Citrulline (R01398, EC 2.1.3.3). Catalysed by ornithine carbamoyltransferase: argF (IG609_002165).
4) L-Citrulline <=> N-(L-Arginino)succinate. ATP + L-Citrulline + L-Aspartate <=> AMP + Diphosphate + N-(L-Arginino)succinate (R01954, EC 6.3.4.5). Catalysed by argininosuccinate synthase: argG (IG609_019675).
5) N-(L-Arginino)succinate <=> L-Arginine. N-(L-Arginino)succinate <=> Fumarate + L-Arginine (R01086, EC 4.3.2.1). Catalysed by argininosuccinate lyase: argH (IG609_019160).
6) L-Arginine <=> CO2 + Ammonia. Reaction R13308. No gene is listed for this step.

## Trehalose biosynthesis, D-glucose-1P => trehalose (module M00565, partly present)
1) D-Glucose 1-phosphate <=> ADP-glucose. ATP + D-Glucose 1-phosphate <=> Diphosphate + ADP-glucose (R00948, EC 2.7.7.27). Catalysed by glucose-1-phosphate adenylyltransferase: glgC (IG609_018695).
2) ADP-glucose <=> Amylose. ADP-glucose + Amylose <=> ADP + Amylose (R02421, EC 2.4.1.21). Catalysed by starch synthase: glgA (IG609_018690).
3) Amylose <=> Starch (R02110, EC 2.4.1.18). Catalysed by 1,4-alpha-glucan branching enzyme: glgB (IG609_018705).
4) Starch <=> Maltodextrin. Reaction R11261. No gene is listed for this step.
5) Maltodextrin <=> 1-alpha-D-[(1->4)-alpha-D-Glucosyl](n-1)-alpha-D-glucopyranoside. Reaction R01824. No gene is listed for this step.
6) 1-alpha-D-[(1->4)-alpha-D-Glucosyl](n-1)-alpha-D-glucopyranoside <=> alpha,alpha-Trehalose. Reaction R11256. No gene is listed for this step.

## Further reactions
* 3-Oxo-OPC8-CoA <=> OPC6-CoA. OPC6-CoA + Acetyl-CoA <=> CoA + 3-Oxo-OPC8-CoA (R07891, EC 2.3.1.16). Catalysed by acetyl-CoA acyltransferase: fadA (IG609_000920), fadI (IG609_006325).
* 3-Oxo-OPC6-CoA <=> OPC4-CoA. OPC4-CoA + Acetyl-CoA <=> CoA + 3-Oxo-OPC6-CoA (R07895, EC 2.3.1.16). Catalysed by acetyl-CoA acyltransferase: fadA, fadI.
* 3-Oxo-OPC4-CoA <=> (+)-7-Isojasmonic acid CoA. (+)-7-Isojasmonic acid CoA + Acetyl-CoA <=> CoA + 3-Oxo-OPC4-CoA (R07899, EC 2.3.1.16). Catalysed by acetyl-CoA acyltransferase: fadA, fadI.
* Acetyl-CoA <=> Acetoacetyl-CoA. 2 Acetyl-CoA <=> CoA + Acetoacetyl-CoA (R00238, EC 2.3.1.16). Catalysed by acetyl-CoA acyltransferase: fadA, fadI.
* trans-Anhydromevalonate 5-phosphate <=> Isopentenyl phosphate. trans-Anhydromevalonate 5-phosphate <=> Isopentenyl phosphate + CO2 (R12895, EC 4.1.1.126). Catalysed by flavin prenyltransferase: IG609_006440.
* 2-Phosphoglycolate <=> Glycolate. 2-Phosphoglycolate + H2O <=> Glycolate + Orthophosphate (R01334, EC 3.1.3.18). Catalysed by phosphoglycolate phosphatase: IG609_018350.
* Glycine <=> L-Serine. 5,10-Methylenetetrahydrofolate + Glycine + H2O <=> Tetrahydrofolate + L-Serine (R00945, EC 2.1.2.1). Catalysed by glycine hydroxymethyltransferase: IG609_005495.
* Hydroxypyruvate <=> D-Glycerate. D-Glycerate + NAD+ <=> Hydroxypyruvate + NADH + H+ (R01388, EC 1.1.1.29, 1.1.1.81). Catalysed by glycerate dehydrogenase: IG609_007930; glyoxylate/hydroxypyruvate/2-ketogluconate reductase: ghrB (IG609_019790).
* Hydroxypyruvate <=> D-Glycerate. D-Glycerate + NADP+ <=> Hydroxypyruvate + NADPH + H+ (R01392, EC 1.1.1.79, 1.1.1.81). Catalysed by glyoxylate/hydroxypyruvate/2-ketogluconate reductase: ghrB.
* Glycine <=> Ammonia. Glycine + Tetrahydrofolate + NAD+ <=> 5,10-Methylenetetrahydrofolate + Ammonia + CO2 + NADH + H+ (R01221, EC 1.4.1.27). Catalysed by glycine cleavage system P protein (glycine dehydrogenase): gcvP (IG609_003240); dihydrolipoyl dehydrogenase: lpdA (IG609_016815); glycine cleavage system T protein (aminomethyltransferase): gcvT (IG609_003230); glycine cleavage system H protein: gcvH (IG609_003235).
* 3,4-Dihydroxy-L-phenylalanine <=> 4,5-seco-Dopa. 3,4-Dihydroxy-L-phenylalanine + Oxygen <=> 4,5-seco-Dopa (R08836, EC 1.13.11.-). Catalysed by 4,5-DOPA dioxygenase extradiol: ygiD (IG609_001870).
* D-Fructose 6-phosphate <=> D-Mannose 6-phosphate. D-Mannose 6-phosphate <=> D-Fructose 6-phosphate (R00772, EC 5.3.1.8). Catalysed by mannose-6-phosphate isomerase: manA (IG609_010070).
* L-Galactose <=> L-Galactono-1,4-lactone. L-Galactose + NAD+ <=> L-Galactono-1,4-lactone + NADH + H+ (R07675, EC 1.1.1.122). Catalysed by D-threo-aldose 1-dehydrogenase: IG609_001210.
* Anthraniloyl-CoA <=> 2-Methylquinolin-4-ol. Anthraniloyl-CoA + 2 Malonyl-CoA <=> 2-Methylquinolin-4-ol + 3 CO2 + 3 CoA (R12049, EC 2.3.1.-). Catalysed by acyl carrier protein: acpP (IG609_012200).
* Indoleglycerol phosphate <=> Indole. Indoleglycerol phosphate <=> Indole + D-Glyceraldehyde 3-phosphate (R02340, EC 4.2.1.20). Catalysed by tryptophan synthase alpha chain: trpA; tryptophan synthase beta chain: trpB.
* L-Methionine <=> S-Adenosyl-L-methionine. Orthophosphate + Diphosphate + S-Adenosyl-L-methionine <=> ATP + L-Methionine + H2O (R00177, EC 2.5.1.6). Catalysed by S-adenosylmethionine synthetase: metK (IG609_017495).
* Prephenate <=> L-Arogenate. Oxaloacetate + L-Arogenate <=> L-Aspartate + Prephenate (R01731, EC 2.6.1.57). Catalysed by aromatic-amino-acid transaminase: IG609_016535.
* D-Glucose 6-phosphate <=> 3-Dehydro-D-glucose 6-phosphate. D-Glucose 6-phosphate + NAD+ <=> 3-Dehydro-D-glucose 6-phosphate + NADH + H+ (R10519, EC 1.1.1.361). Catalysed by glucose-6-phosphate 3-dehydrogenase: IG609_015980.
* L-Arogenate <=> L-Phenylalanine. L-Arogenate <=> L-Phenylalanine + H2O + CO2 (R00691, EC 4.2.1.51). Catalysed by chorismate mutase / prephenate dehydratase: pheA.
* L-Glutamate + L-Cysteine => gamma-L-Glutamyl-L-cysteine. ATP + L-Glutamate + L-Cysteine <=> ADP + Orthophosphate + gamma-L-Glutamyl-L-cysteine (R00894, EC 6.3.2.2). Catalysed by glutamate---cysteine ligase: IG609_004880.
* trans,trans-Farnesyl diphosphate <=> di-trans,poly-cis-Undecaprenyl diphosphate. trans,trans-Farnesyl diphosphate + 8 Isopentenyl diphosphate <=> di-trans,poly-cis-Undecaprenyl diphosphate + 8 Diphosphate (R06447, EC 2.5.1.31). Catalysed by undecaprenyl diphosphate synthase: ispU (IG609_015330).
* trans,trans-Farnesyl diphosphate <=> all-trans-Octaprenyl diphosphate. trans,trans-Farnesyl diphosphate + 5 Isopentenyl diphosphate <=> all-trans-Octaprenyl diphosphate + 5 Diphosphate (R09248, EC 2.5.1.90). Catalysed by octaprenyl-diphosphate synthase: ispB (IG609_002895).
* Acyl-carrier protein + Malonyl-CoA <=> Malonyl-[acyl-carrier protein]. Malonyl-CoA + Acyl-carrier protein <=> CoA + Malonyl-[acyl-carrier protein] (R01626, EC 2.3.1.39). Catalysed by [acyl-carrier-protein] S-malonyltransferase: fabD (IG609_012210).
* Acetyl-CoA <=> Malonyl-CoA. ATP + Acetyl-CoA + HCO3- <=> ADP + Orthophosphate + Malonyl-CoA (R00742, EC 6.4.1.2). Catalysed by acetyl-CoA carboxylase, biotin carboxylase subunit: accC (IG609_001275); acetyl-CoA carboxylase carboxyl transferase subunit alpha: accA (IG609_015275); acetyl-CoA carboxylase carboxyl transferase subunit beta: accD (IG609_006415); acetyl-CoA carboxylase biotin carboxyl carrier protein: accB (IG609_001280).
* Acetate <=> Acetyl-CoA. ATP + Acetate + CoA <=> AMP + Diphosphate + Acetyl-CoA (R00235, EC 6.2.1.1). Catalysed by acetyl-CoA synthetase: acs (IG609_003525).
* Propanoyl-CoA + Acetyl-CoA <=> 2-Methylacetoacetyl-CoA. Propanoyl-CoA + Acetyl-CoA <=> CoA + 2-Methylacetoacetyl-CoA (R00927, EC 2.3.1.16). Catalysed by acetyl-CoA acyltransferase: fadA, fadI.
* cis-beta-D-Glucosyl-2-hydroxycinnamate <=> cis-2-Hydroxycinnamate. cis-beta-D-Glucosyl-2-hydroxycinnamate + H2O <=> cis-2-Hydroxycinnamate + D-Glucose (R04998, EC 3.2.1.21). Catalysed by beta-glucosidase: bglX (IG609_012580).
* Acetaldehyde <=> Acetate. Acetaldehyde + NADP+ + H2O <=> Acetate + NADPH + H+ (R00711, EC 1.2.1.-). Catalysed by aldehyde dehydrogenase: IG609_019720.
* Malonyl-CoA <=> Dodecanoyl-[acyl-carrier protein]. Malonyl-CoA + Acetyl-CoA <=> Dodecanoyl-[acyl-carrier protein] (R11671). Catalysed by 3-oxoacyl-[acyl-carrier protein] reductase: fabG (IG609_012205); enoyl-[acyl-carrier protein] reductase I: fabI (IG609_011070); [acyl-carrier-protein] S-malonyltransferase: fabD.
* L-Aspartate <=> Oxaloacetate. L-Aspartate + 2-Oxoglutarate <=> Oxaloacetate + L-Glutamate (R00355, EC 2.6.1.1). Catalysed by aspartate aminotransferase: IG609_008530.
* Oxaloacetate <=> Phosphoenolpyruvate. ATP + Oxaloacetate <=> ADP + Phosphoenolpyruvate + CO2 (R00341, EC 4.1.1.49). Catalysed by phosphoenolpyruvate carboxykinase (ATP): pckA (IG609_018435).
* Pyruvate <=> Phosphoenolpyruvate. ATP + Pyruvate + H2O <=> AMP + Phosphoenolpyruvate + Orthophosphate (R00199, EC 2.7.9.2). Catalysed by pyruvate, water dikinase: ppsA (IG609_012010).
* Pyruvate <=> Phosphoenolpyruvate. ATP + Pyruvate <=> ADP + Phosphoenolpyruvate (R00200, EC 2.7.1.40). Catalysed by pyruvate kinase: pyk (IG609_008795), pykF (IG609_011935).
* Pyruvate <=> Acetyl-CoA. Pyruvate + CoA + NAD+ <=> Acetyl-CoA + CO2 + NADH + H+ (R00209, EC 1.2.1.104). Catalysed by pyruvate dehydrogenase E1 component: aceE (IG609_016825); dihydrolipoyl dehydrogenase: lpdA; pyruvate dehydrogenase E2 component (dihydrolipoyllysine-residue acetyltransferase): aceF (IG609_016820).
* 4-Coumarate <=> 4-Hydroxystyrene. 4-Coumarate <=> 4-Hydroxystyrene + CO2 (R02952, EC 4.1.1.102). Catalysed by flavin prenyltransferase: IG609_006440.
* Sinapyl alcohol <=> Syringyl lignin (R03919, EC 1.11.1.21). Catalysed by catalase-peroxidase: katG (IG609_011360).
* L-Tyrosine <=> 3-(4-Hydroxyphenyl)pyruvate. L-Tyrosine + 2-Oxoglutarate <=> 3-(4-Hydroxyphenyl)pyruvate + L-Glutamate (R00734, EC 2.6.1.1, 2.6.1.57, 2.6.1.9). Catalysed by aspartate aminotransferase: IG609_008530; histidinol-phosphate aminotransferase: hisC; aromatic-amino-acid transaminase: IG609_016535.
* Coniferyl alcohol <=> Guaiacyl lignin (R02596, EC 1.11.1.21). Catalysed by catalase-peroxidase: katG.
* 4-Coumaryl alcohol <=> p-Hydroxyphenyl lignin (R04007, EC 1.11.1.21). Catalysed by catalase-peroxidase: katG.
* Dimethylallyl diphosphate <=> tRNA containing 6-isopentenyladenosine. Dimethylallyl diphosphate + tRNA adenine <=> Diphosphate + tRNA containing 6-isopentenyladenosine (R01122, EC 2.5.1.75). Catalysed by tRNA dimethylallyltransferase: miaA (IG609_017570).
* Dimethylallyl diphosphate <=> 1-Hydroxy-2-methyl-2-butenyl 4-diphosphate. Dimethylallyl diphosphate + 2 Oxidized ferredoxin + H2O <=> 1-Hydroxy-2-methyl-2-butenyl 4-diphosphate + 2 Reduced ferredoxin + 2 H+ (R08210, EC 1.17.7.4). Catalysed by 4-hydroxy-3-methylbut-2-en-1-yl diphosphate reductase: ispH.
* Menaquinone <=> Menaquinol. Menaquinone + H+ + NADH <=> Menaquinol + NAD+ (R02964, EC 1.6.5.2). Catalysed by NAD(P)H dehydrogenase (quinone): IG609_003735; NAD(P)H dehydrogenase (quinone): IG609_015190, IG609_020370.
* Isochorismate <=> (2S,3S)-2,3-Dihydro-2,3-dihydroxybenzoate. Isochorismate + H2O <=> (2S,3S)-2,3-Dihydro-2,3-dihydroxybenzoate + Pyruvate (R03037, EC 3.3.2.1). Catalysed by bifunctional isochorismate lyase / aryl carrier protein: IG609_002525.
* (2S,3S)-2,3-Dihydro-2,3-dihydroxybenzoate <=> 2,3-Dihydroxybenzoate. (2S,3S)-2,3-Dihydro-2,3-dihydroxybenzoate + NAD+ <=> 2,3-Dihydroxybenzoate + NADH + H+ (R01505, EC 1.3.1.28). Catalysed by 2,3-dihydro-2,3-dihydroxybenzoate dehydrogenase: dhbA (IG609_002535).
* 2,3-Dihydroxybenzoate <=> Enterochelin. 6 ATP + 3 2,3-Dihydroxybenzoate + 3 L-Serine <=> Enterochelin + 6 AMP + 6 Diphosphate (R07644, EC 6.3.2.14). Catalysed by bifunctional isochorismate lyase / aryl carrier protein: IG609_002525; enterobactin synthetase component D / holo-[acyl-carrier protein] synthase: IG609_002500; 2,3-dihydroxybenzoate---[aryl-carrier protein] ligase: IG609_002520.
* Phylloquinol <=> Phylloquinone. Phylloquinone + NADH + H+ <=> Phylloquinol + NAD+ (R03816, EC 1.6.5.2). Catalysed by NAD(P)H dehydrogenase (quinone): IG609_003735; NAD(P)H dehydrogenase (quinone): IG609_015190, IG609_020370.
* (S)-2-Acetolactate <=> (R)-Acetoin. (S)-2-Acetolactate <=> (R)-Acetoin + CO2 (R02948, EC 4.1.1.5). Catalysed by acetolactate decarboxylase: budA (IG609_003215).
* Diacetyl <=> (S)-Acetoin. Diacetyl + NADH + H+ <=> (S)-Acetoin + NAD+ (R09078, EC 1.1.1.304). Catalysed by meso-butanediol dehydrogenase / (S,S)-butanediol dehydrogenase / diacetyl reductase: IG609_001790.
* L-Valine <=> 3-Methyl-2-oxobutanoic acid. L-Valine + Pyruvate <=> 3-Methyl-2-oxobutanoic acid + L-Alanine (R01215, EC 2.6.1.66). Catalysed by valine--pyruvate aminotransferase: IG609_000235; alanine-synthesizing transaminase: IG609_006525.
* 2-Oxoglutarate <=> Succinyl-CoA. 2-Oxoglutarate + CoA + NAD+ <=> Succinyl-CoA + CO2 + NADH + H+ (R08549, EC 1.2.1.105). Catalysed by 2-oxoglutarate dehydrogenase E1 component: sucA (IG609_014020); dihydrolipoyl dehydrogenase: lpdA; 2-oxoglutarate dehydrogenase E2 component (dihydrolipoamide succinyltransferase): odhB (IG609_014015).
* L-Glutamate <=> 2-Oxoglutarate. 2 L-Glutamate + NADP+ <=> L-Glutamine + 2-Oxoglutarate + NADPH + H+ (R00114, EC 1.4.1.13). Catalysed by glutamate synthase (NADPH) large chain: gltB (IG609_001800); glutamate synthase (NADPH) small chain: IG609_001795.
* L-Glutamate <=> L-Glutamyl 5-phosphate. ATP + L-Glutamate <=> ADP + L-Glutamyl 5-phosphate (R00239, EC 2.7.2.11). Catalysed by glutamate 5-kinase: proB (IG609_004385).
* L-Glutamate <=> N-Acetyl-L-glutamate. Acetyl-CoA + L-Glutamate <=> CoA + N-Acetyl-L-glutamate (R00259, EC 2.3.1.1). Catalysed by amino-acid N-acetyltransferase: argA (IG609_015515).
* N-Acetyl-L-glutamate <=> N-Acetyl-L-glutamate 5-phosphate. ATP + N-Acetyl-L-glutamate <=> ADP + N-Acetyl-L-glutamate 5-phosphate (R02649, EC 2.7.2.8). Catalysed by acetylglutamate kinase: argB (IG609_019165).
* L-Glutamate + L-Aspartate 4-semialdehyde <=> 2-Oxoglutarate + L-2,4-Diaminobutanoate (R06977, EC 2.6.1.76). Catalysed by diaminobutyrate-2-oxoglutarate transaminase: IG609_010140.
* Links L-2,4-Diaminobutanoate and 1,3-Diaminopropane. L-2,4-Diaminobutanoate <=> 1,3-Diaminopropane + CO2 (R07650, EC 4.1.1.86). Catalysed by L-2,4-diaminobutyrate decarboxylase: IG609_010135.
* Uroporphyrinogen I <=> Coproporphyrinogen I. Uroporphyrinogen I <=> Coproporphyrinogen I + 4 CO2 (R04972, EC 4.1.1.37). Catalysed by uroporphyrinogen decarboxylase: hemE.
* Heme <=> Heme O. Heme + H2O + trans,trans-Farnesyl diphosphate <=> Heme O + Diphosphate (R07411, EC 2.5.1.141). Catalysed by heme o synthase: cyoE (IG609_014900).
* 3-Phospho-D-glycerate <=> 3-Phospho-D-glyceroyl phosphate. ATP + 3-Phospho-D-glycerate <=> ADP + 3-Phospho-D-glyceroyl phosphate (R01512, EC 2.7.2.3). Catalysed by phosphoglycerate kinase: pgk (IG609_017460).
* 3-Phospho-D-glycerate <=> 3-Phosphonooxypyruvate. 3-Phospho-D-glycerate + NAD+ <=> 3-Phosphonooxypyruvate + NADH + H+ (R01513, EC 1.1.1.95). Catalysed by D-3-phosphoglycerate dehydrogenase / 2-oxoglutarate reductase: serA (IG609_017365).
* L-Serine <=> Pyruvate. L-Serine <=> Pyruvate + Ammonia (R00220, EC 4.3.1.17, 4.3.1.19). Catalysed by L-serine dehydratase: IG609_006000, IG609_009535; threonine dehydratase: IG609_013060, ilvA (IG609_019065).
* L-Serine <=> O-Phospho-L-serine. O-Phospho-L-serine + H2O <=> L-Serine + Orthophosphate (R00582, EC 3.1.3.3). Catalysed by phosphoserine phosphatase: serB (IG609_002455).
* O-Phospho-L-serine <=> 3-Phosphonooxypyruvate. O-Phospho-L-serine + 2-Oxoglutarate <=> 3-Phosphonooxypyruvate + L-Glutamate (R04173, EC 2.6.1.52). Catalysed by phosphoserine aminotransferase: serC (IG609_008275).
* L-Serine <=> L-Cysteine. L-Serine + Hydrogen sulfide <=> L-Cysteine + H2O (R00891, EC 4.2.1.22). Catalysed by cystathionine beta-synthase: IG609_018465.
* L-Serine <=> L-Cystathionine. L-Serine + L-Homocysteine <=> L-Cystathionine + H2O (R01290, EC 4.2.1.22). Catalysed by cystathionine beta-synthase: IG609_018465.
* L-Cystathionine <=> L-Homocysteine. L-Cystathionine + H2O <=> L-Homocysteine + Ammonia + Pyruvate (R01286, EC 4.4.1.13). Catalysed by cysteine-S-conjugate beta-lyase: metC (IG609_002015).
* L-Homocysteine <=> L-Methionine. 5-Methyltetrahydrofolate + L-Homocysteine <=> Tetrahydrofolate + L-Methionine (R00946, EC 2.1.1.13). Catalysed by 5-methyltetrahydrofolate--homocysteine methyltransferase: metH (IG609_017825).
* 2-(2'-Methylthio)ethylmalic acid <=> 3-(2'-Methylthio)ethylmalic acid (R08620, EC 4.2.1.170). Catalysed by 3-isopropylmalate/(R)-2-methylmalate dehydratase large subunit: leuC.
* 2-Oxo-5-methylthiopentanoic acid <=> Homomethionine. 2-Oxo-5-methylthiopentanoic acid + L-Amino acid <=> Homomethionine + 2-Oxo acid (R08622, EC 2.6.1.-). Catalysed by branched-chain amino acid aminotransferase: IG609_019075.
* L-Homocysteine <=> L-Methionine. 5-Methyltetrahydropteroyltri-L-glutamate + L-Homocysteine <=> Tetrahydropteroyltri-L-glutamate + L-Methionine (R04405, EC 2.1.1.14). Catalysed by 5-methyltetrahydropteroyltriglutamate--homocysteine methyltransferase: IG609_013020, metE (IG609_019270).
* L-Homocysteine <=> L-Methionine. S-Methyl-L-methionine + L-Homocysteine <=> 2 L-Methionine (R11063, EC 2.1.1.10). Catalysed by homocysteine S-methyltransferase: mmuM (IG609_012640).
* D-Glycerate <=> 2-Phospho-D-glycerate. D-Glycerate + ATP <=> 2-Phospho-D-glycerate + ADP (R08572, EC 2.7.1.165). Catalysed by glycerate 2-kinase: IG609_003885.
* 2-Phospho-D-glycerate <=> Phosphoenolpyruvate. 2-Phospho-D-glycerate <=> Phosphoenolpyruvate + H2O (R00658, EC 4.2.1.11). Catalysed by enolase 1/2/3: eno (IG609_003915).
* 2-Phospho-D-glycerate <=> 3-Phospho-D-glycerate (R01518, EC 5.4.2.11). Catalysed by 2,3-bisphosphoglycerate-dependent phosphoglycerate mutase: gpmA (IG609_013900); 2,3-bisphosphoglycerate-dependent phosphoglycerate mutase: gpmB (IG609_017330).
* Ammonia <=> L-Glutamine. L-Glutamine + H2O <=> L-Glutamate + Ammonia (R00256, EC 6.3.5.5). Catalysed by carbamoyl-phosphate synthase large subunit: carB; carbamoyl-phosphate synthase small subunit: carA.
* L-Proline <=> (S)-1-Pyrroline-5-carboxylate. L-Proline + NAD+ <=> (S)-1-Pyrroline-5-carboxylate + NADH + H+ (R01248, EC 1.5.1.2). Catalysed by pyrroline-5-carboxylate reductase: IG609_003620.
* L-Proline <=> (S)-1-Pyrroline-5-carboxylate. L-Proline + NADP+ <=> (S)-1-Pyrroline-5-carboxylate + NADPH + H+ (R01251, EC 1.5.1.2). Catalysed by pyrroline-5-carboxylate reductase: IG609_003620.
* L-Proline <=> (S)-1-Pyrroline-5-carboxylate. L-Proline + Quinone <=> (S)-1-Pyrroline-5-carboxylate + Hydroquinone (R01253, EC 1.5.5.2). Catalysed by RHH-type transcriptional regulator, proline utilization regulon repressor / proline dehydrogenase / delta 1-pyrroline-5-carboxylate dehydrogenase: putA (IG609_019015).
* ATP + Glycerol <=> ADP + sn-Glycerol 3-phosphate (R00847, EC 2.7.1.30). Catalysed by glycerol kinase: glpK (IG609_000685).
* Phosphatidate <=> CDP-diacylglycerol. CDP-diacylglycerol + H2O <=> CMP + Phosphatidate (R01797, EC 3.6.1.26). Catalysed by CDP-diacylglycerol pyrophosphatase: IG609_013120.
* CDP-diacylglycerol <=> Phosphatidylserine. CDP-diacylglycerol + L-Serine <=> CMP + Phosphatidylserine (R01800, EC 2.7.8.8). Catalysed by CDP-diacylglycerol---serine O-phosphatidyltransferase: pssA (IG609_004145).
* Phosphatidylserine <=> Phosphatidylethanolamine. Phosphatidylserine <=> Phosphatidylethanolamine + CO2 (R02055, EC 4.1.1.65). Catalysed by phosphatidylserine decarboxylase: psd (IG609_017735).
* Phosphatidate <=> CDP-diacylglycerol. CTP + Phosphatidate <=> Diphosphate + CDP-diacylglycerol (R01799, EC 2.7.7.41). Catalysed by phosphatidate cytidylyltransferase: cdsA (IG609_015325).
* Phosphatidate <=> 1-Acyl-sn-glycerol 3-phosphate. Phosphatidate + CoA <=> 1-Acyl-sn-glycerol 3-phosphate + Acyl-CoA (R02241, EC 2.3.1.51). Catalysed by 1-acyl-sn-glycerol-3-phosphate acyltransferase: IG609_001925.
* 1,2-Diacyl-sn-glycerol <=> Phosphatidate. ATP + 1,2-Diacyl-sn-glycerol <=> ADP + Phosphatidate (R02240, EC 2.7.1.107). Catalysed by diacylglycerol kinase (ATP): IG609_002665.
* Phosphatidylcholine <=> (9Z,12Z,15Z)-Octadecatrienoic acid. Phosphatidylcholine + H2O <=> 1-Acyl-sn-glycero-3-phosphocholine + (9Z,12Z,15Z)-Octadecatrienoic acid (R07859, EC 3.1.1.4). Catalysed by phospholipase A1/A2: pldA (IG609_018790).
* Phosphatidylcholine <=> (9Z,12Z,15Z)-Octadecatrienoic acid. Phosphatidylcholine + H2O <=> 2-Acyl-sn-glycero-3-phosphocholine + (9Z,12Z,15Z)-Octadecatrienoic acid (R07860, EC 3.1.1.32). Catalysed by phospholipase A1/A2: pldA.
* ADP <=> ATP. ATP + NDP <=> ADP + Nucleoside triphosphate (R00331, EC 2.7.4.6). Catalysed by nucleoside-diphosphate kinase: ndk (IG609_005620).
